Vitamin B12 metabolism in Escherichia coli P0299438 4
Subsystem of AGORA2 Escherichia coli P0299438 4, a genome-scale metabolic model of Escherichia coli P0299438 4, version 2.01. It holds 20 reactions and 11 genes.

reaction | equation | compartment | EC | gene rule | PMID
adenosylcobinamide-phosphate synthase | adenosyl-cobyric acid + 1-Aminopropan-2-ol + ATP => Adenosyl cobinamide + ADP + H+ + phosphate | cytosol | 6.3.1.10 | 1116039.3.1316.peg | -
Adenosyl cobinamide kinase | Adenosyl cobinamide + ATP => Adenosyl cobinamide phosphate + ADP + H+ | cytosol | 2.7.1.156 | ECP02994384_RS11735 | -
Adenosyl cobinamide phosphate guanyltransferase | Adenosyl cobinamide phosphate + GTP + H+ => Adenosine-GDP-cobinamide + Diphosphate | cytosol | 2.7.1.156 | 1116039.3.2315_35.peg | -
Adenosylcobalamin 5-phosphate synthase | Adenosine-GDP-cobinamide + N1-(alpha-D-ribosyl)-5,6-dimethylbenzimidazole => Adenosylcobalamin + GMP + H+ | cytosol | 3.1.3.73 | 1116039.3.2314_37.peg | -
cob(I)alamin adenosyltransferase | ATP + Cob(I)alamin + H+ <=> Adenosylcobalamin + triphosphate(5-) | cytosol | 2.5.1.17 | - | -
Cobinamide adenyltransferase | ATP + Cobinamide + H+ <=> Adenosyl cobinamide + triphosphate(5-) | cytosol | 2.5.1.17 | ECP02994384_RS07700 | -
Adenosyl cobinamide kinase (GTP) | Adenosyl cobinamide + GTP => Adenosyl cobinamide phosphate + GDP + H+ | cytosol | 2.7.1.156 | ECP02994384_RS11735 | -
adenosylcobinamide-phosphate synthase | adenosyl-cobyric acid + D-1-Aminopropan-2-ol O-phosphate + ATP => Adenosyl cobinamide phosphate + ADP + H+ + phosphate | cytosol | 6.3.1.10 | 1116039.3.1316.peg | -
precorrin-4 C11-methyltransferase | S-Adenosyl-L-methionine + cobalt-precorrin 4 => S-Adenosyl-L-homocysteine + cobalt-precorrin 5 + H+ | cytosol | 2.1.1.133 | - | -
S adenosyl L methionine precorrin 1 C methyltransferase | S-Adenosyl-L-methionine + Precorrin 1 <=> S-Adenosyl-L-homocysteine + dihydrosirohydrochlorin | cytosol | - | ECP02994384_RS19490 | -
S adenosyl L methionine uroporphyrinogen III C methyltransferase | S-Adenosyl-L-methionine + Uroporphyrinogen III <=> S-Adenosyl-L-homocysteine + H+ + Precorrin 1 | cytosol | - | ECP02994384_RS19490 | -
sirohydrochlorin dehydrogenase (NAD) | dihydrosirohydrochlorin + NAD+ => H+ + NADH + sirohydrochlorin | cytosol | 1.3.1.76, 2.1.1.107 | 1116039.3.3871_1.peg or 1116039.3.3871_1.peg | -
sirohydrochlorin ferrochelatase | Fe2+ + sirohydrochlorin => 3 H+ + Siroheme | cytosol | 2.1.1.107, 1.3.1.76, 4.99.1.4 | ECP02994384_RS19490 | -
precorrin-5 C1-methyltransferase | S-Adenosyl-L-methionine + cobalt-precorrin 5 + H2O => Acetaldehyde + S-Adenosyl-L-homocysteine + cobalt-precorrin 6 + H+ | cytosol | 2.1.1.- | - | -
Oxygen Independent coproporphyrinogen-III oxidase | 2 S-Adenosyl-L-methionine + Coproporphyrinogen III => 2 CO2 + 2 5-Deoxyadenosine + 2 L-methionine + Protoporphyrinogen IX | cytosol | 1.3.99.22 | ECP02994384_RS22300 | -
protoporphyrinogen oxidase (anaerobic) | 3 Fumarate + Protoporphyrinogen IX => Protoporphyrin + 3 Succinate | cytosol | 1.3.3.4 | ECP02994384_RS22225 | -
cob(II)yrinic acid a,c-diamide reductase | 2 Cob(II)yrinate a,c diamide + NADH => 2 Cob(I)yrinate a,c diamide + H+ + NAD+ | cytosol | 1.16.8.1 | - | -
cob(I)yrinic acid a,c-diamide adenosyltransferase | ATP + Cob(I)yrinate a,c diamide + H+ => Adenosyl cobyrinate diamide + triphosphate(5-) | cytosol | 2.5.1.17 | 1116039.3.1516_31.peg | -
L threonine kinase | ATP + L-threonine => ADP + H+ + L-Threonine O-3-phosphate | cytosol | 2.7.1.177 | - | -
alpha-ribazole 5-phosphate phosphatase | N1-(5-Phospho-alpha-D-ribosyl)-5,6-dimethylbenzimidazole + H2O => phosphate + N1-(alpha-D-ribosyl)-5,6-dimethylbenzimidazole | cytosol | 3.1.3.- | ECP02994384_RS03615 | -